De Novo Triacylglycerol Biosynthesis TG(18:1(11Z)/20:4(8Z,11Z,14Z,17Z)/22:6(4Z,7Z,10Z,13Z,16Z,19Z)) (SMP0090338, PW091358)

Organism: Rattus norvegicus
Category: Metabolite Pathway / Metabolic
Propagated by homology from SMP0022082

Summary
A triglyceride (TG, triacylglycerol, TAG, or triacylglyceride) is an ester derived from glycerol and three fatty acids. Triglycerides are the main constituents of body fat in humans and other animals, as well as vegetable fat. They are also present in the blood to enable the bidirectional transference of adipose fat and blood glucose from the liver, and are a major component of human skin oils (Wikipedia). De novo biosynthesis of triglycerides is also known as the phosphatidic acid pathway, and it is mainly associated with the liver and adipose tissue. All membrane-localized enzymes are coloured dark green in the image. First, dihydroxyacetone phosphate (or glycerone phosphate) from glycolysis is used by the cytosolic enzyme glycerol-3-phosphate dehydrogenase [NAD(+)] to synthesize sn-glycerol 3-phosphate. Second, the mitochondrial outer membrane enzyme glycerol-3-phosphate acyltransferase esterifies an acyl-group to the sn-1 position of sn-glycerol 3-phosphate to form 1-acyl-sn-glycerol 3-phosphate (lysophosphatidic acid or LPA). The next three steps are localized to the endoplasmic reticulum membrane. The enzyme 1-acyl-sn-glycerol-3-phosphate acyltransferase converts LPA into phosphatidic acid (1,2-diacyl-sn-glycerol 3-phosphate) by esterifying an acyl-group to the sn-2 position of the glycerol backbone. Next, magnesium-dependent phosphatidate phosphatase catalyzes the conversion of phosphatidic acid into diacylglycerol. Last, the enzyme diacylglycerol O-acyltransferase synthesizes triacylglycerol from diacylglycerol and a fatty acyl-CoA.

Reactions and transport
1. NADH + Dihydroxyacetone phosphate + Hydrogen Ion => NAD + Glycerol 3-phosphate; catalysed by Glycerol-3-phosphate dehydrogenase [NAD(+)], cytoplasmic (Gpd1l)
2. Glycerol 3-phosphate + cis-Vaccenoyl-CoA => Coenzyme A + LPA(18:1(11Z)/0:0); catalysed by Glycerol-3-phosphate acyltransferase 2, mitochondrial (Gpat2)
3. Transport: LPA(18:1(11Z)/0:0) [Mitochondrial Outer Membrane] => LPA(18:1(11Z)/0:0) [Endoplasmic Reticulum Membrane]
4. Eicosatetraenoyl-CoA + LPA(18:1(11Z)/0:0) => Coenzyme A + PA(18:1(11Z)/20:4(8Z,11Z,14Z,17Z)); catalysed by 1-acylglycerol-3-phosphate O-acyltransferase 1
5. Water + PA(18:1(11Z)/20:4(8Z,11Z,14Z,17Z)) => DG(18:1(11Z)/20:4(8Z,11Z,14Z,17Z)/0:0) + Phosphate; catalysed by Lipin 2
6. Docosahexaenoyl-CoA + DG(18:1(11Z)/20:4(8Z,11Z,14Z,17Z)/0:0) => Coenzyme A + TG(18:1(11Z)/20:4(8Z,11Z,14Z,17Z)/22:6(4Z,7Z,10Z,13Z,16Z,19Z)); catalysed by Diacylglycerol O-acyltransferase (Dgat1)

Linked pathways
Glycolysis via Dihydroxyacetone phosphate

Proteins
Glycerol-3-phosphate dehydrogenase [NAD(+)] (Gpd1l, D3ZAP9); Glycerol-3-phosphate acyltransferase 2, mitochondrial (Gpat2, D3ZI76); 1-acylglycerol-3-phosphate O-acyltransferase 1; Lipin 2; Diacylglycerol O-acyltransferase 1 (Dgat1, Q9ERM3)

Metabolites
Coenzyme A; DG(18:1(11Z)/20:4(8Z,11Z,14Z,17Z)/0:0); Dihydroxyacetone phosphate; Docosahexaenoyl-CoA; Eicosatetraenoyl-CoA; Glycerol 3-phosphate; Hydrogen Ion; LPA(18:1(11Z)/0:0); NAD; NADH; PA(18:1(11Z)/20:4(8Z,11Z,14Z,17Z)); Phosphate; TG(18:1(11Z)/20:4(8Z,11Z,14Z,17Z)/22:6(4Z,7Z,10Z,13Z,16Z,19Z)); Water; cis-Vaccenoyl-CoA

References
PMID 15057822, PMID 22673903